Lactobacillus ruminis DSM 20403 = NBRC 102161 (Tjmoutinho/Lactobacillus): Steroid biosynthesis
Organism: Ligilactobacillus ruminis DSM 20403 = NBRC 102161
4 reactions and 1 gene.
The model file names no subsystems; reactions are grouped by the subsystem or pathway that their identifiers have in BiGG, VMH, KEGG or MetaCyc, so a group may be only a fragment of its pathway.

1. rxn07312, EC 2.1.1.41
   S-Adenosyl-L-methionine + Cycloartenol <=> S-Adenosyl-homocysteine + H+ + 24-Methylenecycloartanol  (cytosol)
   Genes: 1423798_._3_._peg_._1759

2. S-Adenosyl-L-methionine:zymosterol C-methyltransferase, EC 2.1.1.41
   S-Adenosyl-L-methionine + Zymosterol <=> S-Adenosyl-homocysteine + H+ + Fecosterol  (cytosol)
   Genes: 1423798_._3_._peg_._1759

3. (S)-2,3-Epoxysqualene mutase (cyclizing, lanosterol-forming), EC 5.4.99.7
   Lanosterol => Squalene 2,3-oxide  (cytosol)

4. squalene,NADPH:oxygen oxidoreductase (2,3-epoxidizing), EC 1.14.13.132, 1.14.99.7
   H2O + NADP + Squalene 2,3-oxide => NADPH + O2 + H+ + Supraene  (cytosol)